Pathway: Riboflavin metabolism - Pantoea sp. PSNIH2
KEGG pathway panp00740
Organism: Pantoea sp. PSNIH2 (Prokaryotes > Bacteria > Enterobacteria > Pantoea)
Derived from the reference map by orthology, which does not show that the pathway is active here.
Class: Metabolism > Metabolism of cofactors and vitamins

Riboflavin biosynthesis, plants and bacteria, GTP => riboflavin/FMN/FAD (module M00125, complete in this genome)
1. GTP => 2,5-Diamino-6-(5-phospho-D-ribosylamino)pyrimidin-4(3H)-one. GTP + 4 H2O <=> Formate + 2,5-Diamino-6-(5-phospho-D-ribosylamino)pyrimidin-4(3H)-one + 2 Orthophosphate (R00425, EC 3.5.4.25). Catalysed by GTP cyclohydrolase II: ribA (PSNIH2_07590).
2. 2,5-Diamino-6-(5-phospho-D-ribosylamino)pyrimidin-4(3H)-one => 5-Amino-6-(5'-phosphoribosylamino)uracil. 2,5-Diamino-6-(5-phospho-D-ribosylamino)pyrimidin-4(3H)-one + H2O <=> 5-Amino-6-(5'-phosphoribosylamino)uracil + Ammonia (R03459, EC 3.5.4.26). Catalysed by diaminohydroxyphosphoribosylaminopyrimidine deaminase / 5-amino-6-(5-phosphoribosylamino)uracil reductase: ribD (PSNIH2_12805).
3. 5-Amino-6-(5'-phosphoribosylamino)uracil => 5-Amino-6-(5'-phospho-D-ribitylamino)uracil. 5-Amino-6-(5'-phospho-D-ribitylamino)uracil + NADP+ <=> 5-Amino-6-(5'-phosphoribosylamino)uracil + NADPH + H+ (R03458, EC 1.1.1.193). Catalysed by diaminohydroxyphosphoribosylaminopyrimidine deaminase / 5-amino-6-(5-phosphoribosylamino)uracil reductase: ribD.
4. 5-Amino-6-(5'-phospho-D-ribitylamino)uracil => 5-Amino-6-(1-D-ribitylamino)uracil. 5-Amino-6-(5'-phospho-D-ribitylamino)uracil + H2O <=> 5-Amino-6-(1-D-ribitylamino)uracil + Orthophosphate (R07280, EC 3.1.3.104). Catalysed by FMN hydrolase / 5-amino-6-(5-phospho-D-ribitylamino)uracil phosphatase: PSNIH2_12365; FMN hydrolase / 5-amino-6-(5-phospho-D-ribitylamino)uracil phosphatase: PSNIH2_16475.
5. New starting compound: D-Ribulose 5-phosphate => L-3,4-Dihydroxybutan-2-one 4-phosphate. D-Ribulose 5-phosphate <=> L-3,4-Dihydroxybutan-2-one 4-phosphate + Formate (R07281, EC 4.1.99.12). Catalysed by 3,4-dihydroxy 2-butanone 4-phosphate synthase: ribB (PSNIH2_01210).
6. 5-Amino-6-(1-D-ribitylamino)uracil + L-3,4-Dihydroxybutan-2-one 4-phosphate => 6,7-Dimethyl-8-(D-ribityl)lumazine. 5-Amino-6-(1-D-ribitylamino)uracil + L-3,4-Dihydroxybutan-2-one 4-phosphate <=> 6,7-Dimethyl-8-(D-ribityl)lumazine + 2 H2O + Orthophosphate (R04457, EC 2.5.1.78). Catalysed by 6,7-dimethyl-8-ribityllumazine synthase: ribH (PSNIH2_12800).
7. 6,7-Dimethyl-8-(D-ribityl)lumazine => Riboflavin. 2 6,7-Dimethyl-8-(D-ribityl)lumazine <=> Riboflavin + 5-Amino-6-(1-D-ribitylamino)uracil (R00066, EC 2.5.1.9). Catalysed by riboflavin synthase: PSNIH2_08730.
8. Riboflavin => FMN. ATP + Riboflavin <=> ADP + FMN (R00549, EC 2.7.1.26). Catalysed by riboflavin kinase / FMN adenylyltransferase: PSNIH2_14685.
9. FMN => FAD. ATP + FMN <=> Diphosphate + FAD (R00161, EC 2.7.7.2). Catalysed by riboflavin kinase / FMN adenylyltransferase: PSNIH2_14685.

Further reactions
* FMN => Riboflavin. FMN + H2O <=> Riboflavin + Orthophosphate (R00548, EC 3.1.3.102). Catalysed by FMN hydrolase / 5-amino-6-(5-phospho-D-ribitylamino)uracil phosphatase: PSNIH2_12365; FMN hydrolase / 5-amino-6-(5-phospho-D-ribitylamino)uracil phosphatase: PSNIH2_16475.
* Riboflavin => Reduced riboflavin. Reduced riboflavin + NADP+ <=> Riboflavin + NADPH + H+ (R05707, EC 1.5.1.41). Catalysed by NAD(P)H-flavin reductase: fre (PSNIH2_16320).
* FMN => Reduced FMN. Reduced FMN + NAD+ <=> FMN + NADH + H+ (R05705, EC 1.5.1.39, 1.5.1.41). Catalysed by NAD(P)H-flavin reductase: fre; FMN reductase [NAD(P)H]: PSNIH2_08275.
* Dimethylallyl phosphate + Reduced FMN => Prenylated FMNH2. Dimethylallyl phosphate + Reduced FMN <=> Prenylated FMNH2 + Orthophosphate (R11225, EC 2.5.1.129). Catalysed by flavin prenyltransferase: PSNIH2_04170, PSNIH2_08230.
* FMN => Reduced FMN. Reduced FMN + NADP+ <=> FMN + NADPH + H+ (R05706, EC 1.5.1.38, 1.5.1.39). Catalysed by FMN reductase: PSNIH2_10900; FMN reductase [NAD(P)H]: PSNIH2_08275.
* Riboflavin => Reduced riboflavin. Reduced riboflavin + NAD+ <=> Riboflavin + NADH + H+ (R09750, EC 1.5.1.41). Catalysed by NAD(P)H-flavin reductase: fre.
* Dimethylallyl diphosphate => Dimethylallyl phosphate. Dimethylallyl diphosphate + H2O <=> Dimethylallyl phosphate + Orthophosphate (R12896, EC 3.6.1.-). Catalysed by ADP-ribose diphosphatase: nudF (PSNIH2_01245); phosphatase NudJ: PSNIH2_10065.
* Prenol => Dimethylallyl phosphate. Prenol + ATP <=> Dimethylallyl phosphate + ADP (R12897, EC 2.7.1.-). Catalysed by hydroxyethylthiazole kinase: PSNIH2_04935.

Modules complete in this genome
* Riboflavin biosynthesis, plants and bacteria, GTP => riboflavin/FMN/FAD (M00125)
